Carnobacterium_maltaromaticum_A42_bc86__testmultiplegenomes.RAST.fbamodel (TheMEMOLab/SalmonMicrobialGenomeAtlas_SMGA): Ubiquinone and other terpenoid-quinone biosynthesis
Organism: Carnobacterium maltaromaticum
14 reactions and 17 genes.
The model file names no subsystems; reactions are grouped by the subsystem or pathway that their identifiers have in BiGG, VMH, KEGG or MetaCyc, so a group may be only a fragment of its pathway.

reaction | equation | compartment | EC | gene rule | PMID
rxn03397_c0 | S-Adenosyl-L-methionine + 2-Octaprenyl-6-methoxy-1,4-benzoquinone → S-Adenosyl-homocysteine + H+ + 2-Octaprenyl-3-methyl-6-methoxy-1,4-benzoquinone | cytosol_0 | 2.1.1.201 | Carnobacterium_maltaromaticum_A42_bc86__testmultiplegenomes.RAST.CDS.756 or Carnobacterium_maltaromaticum_A42_bc86__testmultiplegenomes.RAST.CDS.757 | -
2 Octaprenyl 3 methyl 6 methoxy 1 4 benzoquinone NADPH2 oxygen oxidoreductase | O2 + 2-Octaprenyl-3-methyl-6-methoxy-1,4-benzoquinone + H+ + NADPH → H2O + NADP + 2-Octaprenyl-3-methyl-5-hydroxy-6-methoxy-1,4-benzoquinone | cytosol_0 | 1.14.13.- | unknown gene | -
3-demethylubiquinone-9 3-o-methyltransferase | S-Adenosyl-L-methionine + 2-Octaprenyl-3-methyl-5-hydroxy-6-methoxy-1,4-benzoquinone → Ubiquinone-8 + H+ + S-Adenosyl-homocysteine | cytosol_0 | 2.1.1.64 | unknown gene | -
L-Tyrosine:2-oxoglutarate aminotransferase | 2-Oxoglutarate + L-Tyrosine ⇌ L-Glutamate + p-hydroxyphenylpyruvate | cytosol_0 | 2.6.1.1, 2.6.1.5, 2.6.1.57 | Carnobacterium_maltaromaticum_A42_bc86__testmultiplegenomes.RAST.CDS.393 or Carnobacterium_maltaromaticum_A42_bc86__testmultiplegenomes.RAST.CDS.2005 or Carnobacterium_maltaromaticum_A42_bc86__testmultiplegenomes.RAST.CDS.2511 or Carnobacterium_maltaromaticum_A42_bc86__testmultiplegenomes.RAST.CDS.392 or Carnobacterium_maltaromaticum_A42_bc86__testmultiplegenomes.RAST.CDS.2512 or Carnobacterium_maltaromaticum_A42_bc86__testmultiplegenomes.RAST.CDS.2510 | -
Chorismate hydroxymutase | Chorismate ⇌ Isochorismate | cytosol_0 | 5.4.4.2, 5.4.99.6 | (Carnobacterium_maltaromaticum_A42_bc86__testmultiplegenomes.RAST.CDS.3846 or Carnobacterium_maltaromaticum_A42_bc86__testmultiplegenomes.RAST.CDS.3845) or (Carnobacterium_maltaromaticum_A42_bc86__testmultiplegenomes.RAST.CDS.3846 or Carnobacterium_maltaromaticum_A42_bc86__testmultiplegenomes.RAST.CDS.3845) | -
2 succinyl 5 enolpyruvyl 6 hydroxy 3 cyclohexene 1 carboxylate synthase | 2-Oxoglutarate + H+ + Isochorismate → CO2 + 2-Succinyl-5-enolpyruvyl-6-hydroxy-3-cyclohexene-1-carboxylate | cytosol_0 | 2.2.1.9 | Carnobacterium_maltaromaticum_A42_bc86__testmultiplegenomes.RAST.CDS.3844 or Carnobacterium_maltaromaticum_A42_bc86__testmultiplegenomes.RAST.CDS.3843 | -
2-succinyl-6-hydroxy-2,4-cyclohexadiene-1-carboxylate synthase | 2-Succinyl-5-enolpyruvyl-6-hydroxy-3-cyclohexene-1-carboxylate → Pyruvate + SHCHC | cytosol_0 | 4.2.99.20 | Carnobacterium_maltaromaticum_A42_bc86__testmultiplegenomes.RAST.CDS.3842 | -
1R 6R 6 hydroxy 2 succinylcyclohexa 2 4 diene 1 carboxylate hydrolyase 2 succinylbenzoate forming | SHCHC → H2O + Succinylbenzoate | cytosol_0 | 4.2.1.113 | Carnobacterium_maltaromaticum_A42_bc86__testmultiplegenomes.RAST.CDS.3841 | -
O-Succinylbenzoate:CoA ligase (AMP-forming) | ATP + CoA + Succinylbenzoate → PPi + AMP + H+ + Succinylbenzoyl-CoA | cytosol_0 | 6.2.1.26 | Carnobacterium_maltaromaticum_A42_bc86__testmultiplegenomes.RAST.CDS.4066 | -
4 2 carboxyphenyl 4 oxobutanoyl CoA dehydratase cyclizing | H+ + Succinylbenzoyl-CoA → H2O + 1,4-Dihydroxy-2-naphthoyl-CoA | cytosol_0 | 4.1.3.36 | Carnobacterium_maltaromaticum_A42_bc86__testmultiplegenomes.RAST.CDS.4068 or Carnobacterium_maltaromaticum_A42_bc86__testmultiplegenomes.RAST.CDS.4067 | -
S adenosyl L methionine 3 all trans octaprenylbenzene 1 2 diol 2 O methyltransferase | 2-Octaprenyl-6-hydroxyphenol + S-Adenosyl-L-methionine → 2-Octaprenyl-6-methoxyphenol + S-Adenosyl-homocysteine + H+ | cytosol_0 | 2.1.1.222 | unknown gene | -
chorismate pyruvate-lyase (4-hydroxybenzoate-forming) | Chorismate → 4-Hydroxybenzoate + Pyruvate | cytosol_0 | 4.1.3.40 | unknown gene | -
all trans octaprenyl diphosphate 4 hydroxybenzoate 3 octaprenyltransferase | Farnesylfarnesylgeraniol + 4-Hydroxybenzoate → PPi + 3-Octaprenyl-4-hydroxybenzoate + H+ | cytosol_0 | 2.5.1.-, 2.5.1.39 | unknown gene | -
3 octaprenyl 4 hydroxybenzoate carboxy lyase | H+ + 3-Octaprenyl-4-hydroxybenzoate → CO2 + 2-Octaprenylphenol | cytosol_0 | 4.1.1.- | unknown gene | -

Genes: Carnobacterium_maltaromaticum_A42_bc86__testmultiplegenomes.RAST.CDS.756, Carnobacterium_maltaromaticum_A42_bc86__testmultiplegenomes.RAST.CDS.757, Carnobacterium_maltaromaticum_A42_bc86__testmultiplegenomes.RAST.CDS.3842, Carnobacterium_maltaromaticum_A42_bc86__testmultiplegenomes.RAST.CDS.393, Carnobacterium_maltaromaticum_A42_bc86__testmultiplegenomes.RAST.CDS.2005, Carnobacterium_maltaromaticum_A42_bc86__testmultiplegenomes.RAST.CDS.2511, Carnobacterium_maltaromaticum_A42_bc86__testmultiplegenomes.RAST.CDS.392, Carnobacterium_maltaromaticum_A42_bc86__testmultiplegenomes.RAST.CDS.2512, Carnobacterium_maltaromaticum_A42_bc86__testmultiplegenomes.RAST.CDS.2510, Carnobacterium_maltaromaticum_A42_bc86__testmultiplegenomes.RAST.CDS.3844, Carnobacterium_maltaromaticum_A42_bc86__testmultiplegenomes.RAST.CDS.3843, Carnobacterium_maltaromaticum_A42_bc86__testmultiplegenomes.RAST.CDS.4068, Carnobacterium_maltaromaticum_A42_bc86__testmultiplegenomes.RAST.CDS.4067, Carnobacterium_maltaromaticum_A42_bc86__testmultiplegenomes.RAST.CDS.4066, Carnobacterium_maltaromaticum_A42_bc86__testmultiplegenomes.RAST.CDS.3846, Carnobacterium_maltaromaticum_A42_bc86__testmultiplegenomes.RAST.CDS.3845, Carnobacterium_maltaromaticum_A42_bc86__testmultiplegenomes.RAST.CDS.3841